AGORA2 Escherichia sp 1 1 43: genome-scale metabolic model of Escherichia sp 1 1 43 (version 2.01)
AGORA2 reconstructs the metabolism of human-associated microbes: drafts from KBase/ModelSEED refined with the DEMETER pipeline (Heinken et al. 2023, PMID 36658342).

The model has 1268 reactions, 1165 metabolites and 517 genes. Metabolites by compartment: cytosol 879, extracellular space 143, periplasm 143.

Subsystems (reactions, genes):
- Transport, periplasmatic: 303, 0
- Glycerophospholipid metabolism: 170, 14
- Exchange/demand reaction: 154, 78
- Fatty acid synthesis: 58, 4
- Nucleotide interconversion: 48, 31
- Cell wall biosynthesis: 34, 19
- Lipopolysaccharide biosynthesis: 30, 17
- Valine, leucine, and isoleucine metabolism: 25, 25
- Glycolysis/gluconeogenesis: 25, 23
- Pentose phosphate pathway: 21, 13
- Peptide metabolism: 18, 3
- Citric acid cycle: 17, 12
- Methionine and cysteine metabolism: 17, 15
- Pentose and glucuronate interconversions: 16, 18
- Glycine, serine, alanine, and threonine metabolism: 15, 18
- Biotin metabolism: 14, 5
- Terpenoid backbone biosynthesis: 14, 5
- Arginine and proline metabolism: 13, 12
- Pyruvate metabolism: 13, 10
- Fructose and mannose metabolism: 13, 12
- Starch and sucrose metabolism: 12, 7
- Glyoxylate and dicarboxylate metabolism: 12, 15
- Lysine metabolism: 11, 11
- CoA synthesis: 11, 8
- Ubiquinone and other terpenoid-quinone biosynthesis: 10, 9
- Aminosugar metabolism: 10, 11
- Folate metabolism: 10, 10
- Reactions with no subsystem: 10, 4
- Fatty acid oxidation: 9, 3
- Purine catabolism: 9, 7
- Alanine and aspartate metabolism: 8, 11
- Pyrimidine synthesis: 8, 9
- Phenylalanine metabolism: 8, 8
- NAD metabolism: 8, 5
- Ascorbate and aldarate metabolism: 7, 6
- Glutathione metabolism: 7, 7
- Glutamate metabolism: 7, 8
- Urea cycle: 7, 7
- Thiamine metabolism: 7, 9
- Sulfur metabolism: 7, 9
- Tyrosine metabolism: 5, 5
- Propanoate metabolism: 5, 6
- Purine synthesis: 5, 3
- Vitamin B12 metabolism: 5, 4
- Vitamin B2 metabolism: 5, 5
- Pyrimidine catabolism: 5, 4
- Heme synthesis: 5, 4
- Vitamin B6 metabolism: 4, 4
- Galactose metabolism: 4, 3
- Butanoate metabolism: 3, 3
- Cholesterol metabolism: 3, 1
- Plant polysaccharide degradation: 3, 1
- ROS detoxification: 3, 4
- Tryptophan metabolism: 2, 2
- Others: 2, 2
- Nucleotide sugar metabolism: 2, 2
- Nucleotide salvage pathway: 2, 1
- Unassigned: 2, 1
- Beta-alanine metabolism: 1, 1
- Heparan sulfate degradation: 1, 1
- Miscellaneous: 1, 1
- Squalene and cholesterol synthesis: 1, 1
- Oxidative phosphorylation: 1, 1
- Lipoate metabolism: 1, 2
- Drug metabolism: 1, 0

Biomass reaction biomass525: 0.0078094 acyl carrier protein + 0.092476 Peptidoglycan polymer (n subunits) + 0.50006 L-alanine + 0.0078094 S-Adenosyl-L-methionine + 0.28827 L-arginine + 0.23468 L-asparagine + 0.23468 L-aspartate + 40.1701 ATP + 0.0078094 calcium(2+) + 0.0078094 Chloride + 0.0078094 Coenzyme A + 0.0078094 Co2+ + 0.025039 core oligosaccharide lipid A + 0.12988 CTP + 0.0078094 Cu2+ + 0.08898 L-cysteine + 0.011747 dATP + 0.011747 dCTP + 0.011747 dGTP + DNA replication + 0.011747 dTTP + 0.0078094 Flavin adenine dinucleotide oxidized + 0.0078094 Fe2+ + 0.0078094 Fe3+ + 0.25601 L-glutamine + 0.25601 L-glutamate + 0.5958 Glycine + 0.2091 GTP + 34.7965 Water + 0.092623 L-histidine + 0.28255 L-isoleucine + 0.0078094 potassium + 0.43866 L-leucine + 0.33355 L-lysine + 0.14934 L-methionine + 0.0078094 magnesium + 0.0078094 Mn2+ + 0.0078094 Nicotinamide adenine dinucleotide + 0.0078094 Nicotinamide adenine dinucleotide phosphate + 0.18056 L-phenylalanine + 0.21543 L-proline + Protein biosynthesis + 0.0078094 Pyridoxal 5-phosphate + 0.0078094 Riboflavin + RNA transcription + 0.2097 L-serine + 0.0078094 sulfate + 0.24665 L-threonine + 0.055157 L-tryptophan + 0.13425 L-tyrosine + 0.092476 Undecaprenyl diphosphate + 0.14027 UTP + 0.4116 L-valine + 0.0078094 Zinc => 0.092476 Peptidoglycan polymer (n-1 subunits) + 40 ADP + 0.0078094 apoprotein + Produced biomass + 40 proton + 39.9922 hydrogenphosphate + 0.6024 Diphosphate